Cardiolipin Biosynthesis CL(11:0/11:0/i-12:0/25:0) (PW184476)

Organism: Homo sapiens
Category: Metabolic

Summary
Cardiolipin (CL) is an important component of the inner mitochondrial membrane where it constitutes about 20% of the total lipid composition. It is essential for the optimal function of numerous enzymes that are involved in mitochondrial energy metabolism (Wikipedia). Cardiolipin biosynthesis occurs mainly in the mitochondria, but there also exists an alternative synthesis route for CDP-diacylglycerol that takes place in the endoplasmic reticulum. This second route may supplement this pathway. All membrane-localized enzymes are coloured dark green in the image. First, dihydroxyacetone phosphate (or glycerone phosphate) from glycolysis is used by the cytosolic enzyme glycerol-3-phosphate dehydrogenase [NAD(+)] to synthesize sn-glycerol 3-phosphate. Second, the mitochondrial outer membrane enzyme glycerol-3-phosphate acyltransferase esterifies an acyl-group to the sn-1 position of sn-glycerol 3-phosphate to form 1-acyl-sn-glycerol 3-phosphate (lysophosphatidic acid or LPA). Third, the enzyme 1-acyl-sn-glycerol-3-phosphate acyltransferase converts LPA into phosphatidic acid (PA or 1,2-diacyl-sn-glycerol 3-phosphate) by esterifying an acyl-group to the sn-2 position of the glycerol backbone. PA is then transferred to the inner mitochondrial membrane to continue cardiolipin synthesis. Fourth, magnesium-dependent phosphatidate cytidylyltransferase catalyzes the conversion of PA into CDP-diacylglycerol. Fifth, CDP-diacylglycerol--glycerol-3-phosphate 3-phosphatidyltransferase synthesizes phosphatidylglycerophosphate (PGP). Sixth, phosphatidylglycerophosphatase and protein-tyrosine phosphatase dephosphorylates PGP to form phosphatidylglycerol (PG). Last, cardiolipin synthase catalyzes the synthesis of cardiolipin by transferring a phosphatidyl group from a second CDP-diacylglycerol to PG. It requires a divalent metal cation cofactor.

Reactions among these elements
1. Dihydroxyacetone phosphate + NADH => Glycerol 3-phosphate + NAD; enzyme: Glycerol-3-phosphate dehydrogenase [NAD(+)], cytoplasmic (GPD1)

Proteins
Glycerol-3-phosphate dehydrogenase [NAD(+)], cytoplasmic (GPD1, P21695); 1-Acyl-sn-glycerol-3-phosphate acyltransferase epsilon (AGPAT5, Q9NUQ2); Phosphatidate cytidylyltransferase 2 (CDS2, O95674); CDP-diacylglycerol--glycerol-3-phosphate 3-phosphatidyltransferase, mitochondrial (PGS1, Q32NB8); Phosphatidylglycerophosphatase and protein-tyrosine phosphatase 1 (PTPMT1, Q8WUK0); Cardiolipin synthase (CRLS1, Q9UJA2); Glycerol-3-phosphate acyltransferase

Genes in the diagram
GPAM

Metabolites
Coenzyme A; Cytidine monophosphate; Cytidine triphosphate; Dihydroxyacetone phosphate; Glycerol 3-phosphate; Hydrogen Ion; NAD; NADH; PG(16:0/16:0); Phosphate; Pyrophosphate; Undecanoyl-CoA; Water

References
PMID 16678169, PMID 21173190, PMID 22409430, PMID 16460752